Pathway: Metabolic pathways - Gallibacterium anatis (part 1 of 6)
KEGG pathway gan01100
Organism: Gallibacterium anatis (Prokaryotes > Bacteria > other Gammaproteobacteria > Gallibacterium)
Genes are placed on KEGG's reference pathway by orthology. The organism may not use every step.
Class: Pathway map

## Fatty acid biosynthesis, elongation (module M00083, complete in this genome)
(1) Acetyl-[acyl-carrier protein] + Malonyl-[acyl-carrier protein] <=> Acetoacetyl-[acp]. Acetyl-[acyl-carrier protein] + Malonyl-[acyl-carrier protein] <=> Acetoacetyl-[acp] + CO2 + Acyl-carrier protein (R04355, EC 2.3.1.41). Catalysed by 3-oxoacyl-[acyl-carrier-protein] synthase I: UMN179_00311.
(2) Acetoacetyl-[acp] <=> (3R)-3-Hydroxybutanoyl-[acyl-carrier protein]. (3R)-3-Hydroxybutanoyl-[acyl-carrier protein] + NADP+ <=> Acetoacetyl-[acp] + NADPH + H+ (R04533, EC 1.1.1.100). Catalysed by 3-oxoacyl-[acyl-carrier protein] reductase: UMN179_00974.
(3) (3R)-3-Hydroxybutanoyl-[acyl-carrier protein] <=> But-2-enoyl-[acyl-carrier protein]. (3R)-3-Hydroxybutanoyl-[acyl-carrier protein] <=> But-2-enoyl-[acyl-carrier protein] + H2O (R04428, EC 4.2.1.59). Catalysed by 3-hydroxyacyl-[acyl-carrier protein] dehydratase / trans-2-decenoyl-[acyl-carrier protein] isomerase: UMN179_02332; 3-hydroxyacyl-[acyl-carrier-protein] dehydratase: UMN179_01878.
(4) But-2-enoyl-[acyl-carrier protein] <=> Butyryl-[acp]. Butyryl-[acp] + NAD+ <=> But-2-enoyl-[acyl-carrier protein] + NADH + H+ (R04429, EC 1.3.1.9). Catalysed by enoyl-[acyl-carrier protein] reductase I: UMN179_01854. Alternatively: Butyryl-[acp] + NADP+ <=> But-2-enoyl-[acyl-carrier protein] + NADPH + H+ (R04430, EC 1.3.1.10). Catalysed by enoyl-[acyl-carrier protein] reductase I: UMN179_01854.
(5) Butyryl-[acp] + Malonyl-[acyl-carrier protein] <=> 3-Oxohexanoyl-[acp]. Butyryl-[acp] + Malonyl-[acyl-carrier protein] <=> 3-Oxohexanoyl-[acp] + CO2 + Acyl-carrier protein (R04952, EC 2.3.1.41). Catalysed by 3-oxoacyl-[acyl-carrier-protein] synthase I: UMN179_00311.
(6) 3-Oxohexanoyl-[acp] <=> (3R)-3-Hydroxyhexanoyl-[acyl-carrier protein]. (3R)-3-Hydroxyhexanoyl-[acyl-carrier protein] + NADP+ <=> 3-Oxohexanoyl-[acp] + NADPH + H+ (R04953, EC 1.1.1.100). Catalysed by 3-oxoacyl-[acyl-carrier protein] reductase: UMN179_00974.
(7) (3R)-3-Hydroxyhexanoyl-[acyl-carrier protein] <=> trans-Hex-2-enoyl-[acp]. (3R)-3-Hydroxyhexanoyl-[acyl-carrier protein] <=> trans-Hex-2-enoyl-[acp] + H2O (R04954, EC 4.2.1.59). Catalysed by 3-hydroxyacyl-[acyl-carrier protein] dehydratase / trans-2-decenoyl-[acyl-carrier protein] isomerase: UMN179_02332; 3-hydroxyacyl-[acyl-carrier-protein] dehydratase: UMN179_01878.
(8) trans-Hex-2-enoyl-[acp] <=> Hexanoyl-[acp]. Hexanoyl-[acp] + NAD+ <=> trans-Hex-2-enoyl-[acp] + NADH + H+ (R04955, EC 1.3.1.9). Catalysed by enoyl-[acyl-carrier protein] reductase I: UMN179_01854. Alternatively: Hexanoyl-[acp] + NADP+ <=> trans-Hex-2-enoyl-[acp] + NADPH + H+ (R04956, EC 1.3.1.10). Catalysed by enoyl-[acyl-carrier protein] reductase I: UMN179_01854.
(9) Hexanoyl-[acp] + Malonyl-[acyl-carrier protein] <=> 3-Oxooctanoyl-[acp]. Hexanoyl-[acp] + Malonyl-[acyl-carrier protein] <=> 3-Oxooctanoyl-[acp] + CO2 + Acyl-carrier protein (R04957, EC 2.3.1.41). Catalysed by 3-oxoacyl-[acyl-carrier-protein] synthase I: UMN179_00311.
(10) 3-Oxooctanoyl-[acp] <=> (3R)-3-Hydroxyoctanoyl-[acyl-carrier protein]. (3R)-3-Hydroxyoctanoyl-[acyl-carrier protein] + NADP+ <=> 3-Oxooctanoyl-[acp] + NADPH + H+ (R04536, EC 1.1.1.100). Catalysed by 3-oxoacyl-[acyl-carrier protein] reductase: UMN179_00974.
(11) (3R)-3-Hydroxyoctanoyl-[acyl-carrier protein] <=> trans-Oct-2-enoyl-[acp]. (3R)-3-Hydroxyoctanoyl-[acyl-carrier protein] <=> trans-Oct-2-enoyl-[acp] + H2O (R04537, EC 4.2.1.59). Catalysed by 3-hydroxyacyl-[acyl-carrier protein] dehydratase / trans-2-decenoyl-[acyl-carrier protein] isomerase: UMN179_02332; 3-hydroxyacyl-[acyl-carrier-protein] dehydratase: UMN179_01878.
(12) trans-Oct-2-enoyl-[acp] <=> Octanoyl-[acp]. Octanoyl-[acp] + NAD+ <=> trans-Oct-2-enoyl-[acp] + NADH + H+ (R04958, EC 1.3.1.9). Catalysed by enoyl-[acyl-carrier protein] reductase I: UMN179_01854. Alternatively: Octanoyl-[acp] + NADP+ <=> trans-Oct-2-enoyl-[acp] + NADPH + H+ (R04959, EC 1.3.1.10). Catalysed by enoyl-[acyl-carrier protein] reductase I: UMN179_01854.
(13) Octanoyl-[acp] + Malonyl-[acyl-carrier protein] <=> 3-Oxodecanoyl-[acp]. Octanoyl-[acp] + Malonyl-[acyl-carrier protein] <=> 3-Oxodecanoyl-[acp] + CO2 + Acyl-carrier protein (R04960, EC 2.3.1.41). Catalysed by 3-oxoacyl-[acyl-carrier-protein] synthase I: UMN179_00311.
(14) 3-Oxodecanoyl-[acp] <=> (3R)-3-Hydroxydecanoyl-[acyl-carrier protein]. (3R)-3-Hydroxydecanoyl-[acyl-carrier protein] + NADP+ <=> 3-Oxodecanoyl-[acp] + NADPH (R04534, EC 1.1.1.100). Catalysed by 3-oxoacyl-[acyl-carrier protein] reductase: UMN179_00974.
(15) (3R)-3-Hydroxydecanoyl-[acyl-carrier protein] <=> trans-Dec-2-enoyl-[acp]. (3R)-3-Hydroxydecanoyl-[acyl-carrier protein] <=> trans-Dec-2-enoyl-[acp] + H2O (R04535, EC 4.2.1.59). Catalysed by 3-hydroxyacyl-[acyl-carrier protein] dehydratase / trans-2-decenoyl-[acyl-carrier protein] isomerase: UMN179_02332; 3-hydroxyacyl-[acyl-carrier-protein] dehydratase: UMN179_01878.
(16) trans-Dec-2-enoyl-[acp] <=> Decanoyl-[acp]. Decanoyl-[acp] + NAD+ <=> trans-Dec-2-enoyl-[acp] + NADH + H+ (R04961, EC 1.3.1.9). Catalysed by enoyl-[acyl-carrier protein] reductase I: UMN179_01854. Alternatively: Decanoyl-[acp] + NADP+ <=> trans-Dec-2-enoyl-[acp] + NADPH + H+ (R04962, EC 1.3.1.10). Catalysed by enoyl-[acyl-carrier protein] reductase I: UMN179_01854.
(17) Decanoyl-[acp] + Malonyl-[acyl-carrier protein] <=> 3-Oxododecanoyl-[acp]. Decanoyl-[acp] + Malonyl-[acyl-carrier protein] <=> 3-Oxododecanoyl-[acp] + CO2 + Acyl-carrier protein (R04963, EC 2.3.1.41). Catalysed by 3-oxoacyl-[acyl-carrier-protein] synthase I: UMN179_00311.
(18) 3-Oxododecanoyl-[acp] <=> (3R)-3-Hydroxydodecanoyl-[acyl-carrier protein]. (3R)-3-Hydroxydodecanoyl-[acyl-carrier protein] + NADP+ <=> 3-Oxododecanoyl-[acp] + NADPH + H+ (R04964, EC 1.1.1.100). Catalysed by 3-oxoacyl-[acyl-carrier protein] reductase: UMN179_00974.
(19) (3R)-3-Hydroxydodecanoyl-[acyl-carrier protein] <=> trans-Dodec-2-enoyl-[acp]. (3R)-3-Hydroxydodecanoyl-[acyl-carrier protein] <=> trans-Dodec-2-enoyl-[acp] + H2O (R04965, EC 4.2.1.59). Catalysed by 3-hydroxyacyl-[acyl-carrier protein] dehydratase / trans-2-decenoyl-[acyl-carrier protein] isomerase: UMN179_02332; 3-hydroxyacyl-[acyl-carrier-protein] dehydratase: UMN179_01878.
(20) trans-Dodec-2-enoyl-[acp] <=> Dodecanoyl-[acyl-carrier protein]. Dodecanoyl-[acyl-carrier protein] + NAD+ <=> trans-Dodec-2-enoyl-[acp] + NADH + H+ (R04724, EC 1.3.1.9). Catalysed by enoyl-[acyl-carrier protein] reductase I: UMN179_01854. Alternatively: Dodecanoyl-[acyl-carrier protein] + NADP+ <=> trans-Dodec-2-enoyl-[acp] + NADPH + H+ (R04725, EC 1.3.1.10). Catalysed by enoyl-[acyl-carrier protein] reductase I: UMN179_01854.
(21) Dodecanoyl-[acyl-carrier protein] + Malonyl-[acyl-carrier protein] <=> 3-Oxotetradecanoyl-[acp]. Dodecanoyl-[acyl-carrier protein] + Malonyl-[acyl-carrier protein] <=> 3-Oxotetradecanoyl-[acp] + CO2 + Acyl-carrier protein (R04726, EC 2.3.1.41). Catalysed by 3-oxoacyl-[acyl-carrier-protein] synthase I: UMN179_00311.
(22) 3-Oxotetradecanoyl-[acp] <=> (3R)-3-Hydroxytetradecanoyl-[acyl-carrier protein]. (3R)-3-Hydroxytetradecanoyl-[acyl-carrier protein] + NADP+ <=> 3-Oxotetradecanoyl-[acp] + NADPH + H+ (R04566, EC 1.1.1.100). Catalysed by 3-oxoacyl-[acyl-carrier protein] reductase: UMN179_00974.
(23) (3R)-3-Hydroxytetradecanoyl-[acyl-carrier protein] <=> trans-Tetradec-2-enoyl-[acp]. (3R)-3-Hydroxytetradecanoyl-[acyl-carrier protein] <=> trans-Tetradec-2-enoyl-[acp] + H2O (R04568, EC 4.2.1.59). Catalysed by 3-hydroxyacyl-[acyl-carrier protein] dehydratase / trans-2-decenoyl-[acyl-carrier protein] isomerase: UMN179_02332; 3-hydroxyacyl-[acyl-carrier-protein] dehydratase: UMN179_01878.
(24) trans-Tetradec-2-enoyl-[acp] <=> Tetradecanoyl-[acp]. Tetradecanoyl-[acp] + NAD+ <=> trans-Tetradec-2-enoyl-[acp] + NADH + H+ (R04966, EC 1.3.1.9). Catalysed by enoyl-[acyl-carrier protein] reductase I: UMN179_01854. Alternatively: Tetradecanoyl-[acp] + NADP+ <=> trans-Tetradec-2-enoyl-[acp] + NADPH + H+ (R04967, EC 1.3.1.10). Catalysed by enoyl-[acyl-carrier protein] reductase I: UMN179_01854.
(25) Tetradecanoyl-[acp] + Malonyl-[acyl-carrier protein] <=> 3-Oxohexadecanoyl-[acp]. Tetradecanoyl-[acp] + Malonyl-[acyl-carrier protein] <=> 3-Oxohexadecanoyl-[acp] + CO2 + Acyl-carrier protein (R04968, EC 2.3.1.41). Catalysed by 3-oxoacyl-[acyl-carrier-protein] synthase I: UMN179_00311.
(26) 3-Oxohexadecanoyl-[acp] <=> (3R)-3-Hydroxypalmitoyl-[acyl-carrier protein]. (3R)-3-Hydroxypalmitoyl-[acyl-carrier protein] + NADP+ <=> 3-Oxohexadecanoyl-[acp] + NADPH + H+ (R04543, EC 1.1.1.100). Catalysed by 3-oxoacyl-[acyl-carrier protein] reductase: UMN179_00974.
(27) (3R)-3-Hydroxypalmitoyl-[acyl-carrier protein] <=> trans-Hexadec-2-enoyl-[acp]. (3R)-3-Hydroxypalmitoyl-[acyl-carrier protein] <=> trans-Hexadec-2-enoyl-[acp] + H2O (R04544, EC 4.2.1.59). Catalysed by 3-hydroxyacyl-[acyl-carrier protein] dehydratase / trans-2-decenoyl-[acyl-carrier protein] isomerase: UMN179_02332; 3-hydroxyacyl-[acyl-carrier-protein] dehydratase: UMN179_01878.
(28) trans-Hexadec-2-enoyl-[acp] <=> Hexadecanoyl-[acp]. Hexadecanoyl-[acp] + NAD+ <=> trans-Hexadec-2-enoyl-[acp] + NADH + H+ (R04969, EC 1.3.1.9). Catalysed by enoyl-[acyl-carrier protein] reductase I: UMN179_01854. Alternatively: Hexadecanoyl-[acp] + NADP+ <=> trans-Hexadec-2-enoyl-[acp] + NADPH + H+ (R04970, EC 1.3.1.10). Catalysed by enoyl-[acyl-carrier protein] reductase I: UMN179_01854.

## Tetrahydrofolate biosynthesis, GTP => THF (module M00126, complete in this genome)
(1) GTP <=> Formamidopyrimidine nucleoside triphosphate. GTP + H2O <=> Formamidopyrimidine nucleoside triphosphate (R00428, EC 3.5.4.16). Catalysed by GTP cyclohydrolase IA: UMN179_02194.
(2) Formamidopyrimidine nucleoside triphosphate <=> 2,5-Diaminopyrimidine nucleoside triphosphate. Formamidopyrimidine nucleoside triphosphate + H2O <=> 2,5-Diaminopyrimidine nucleoside triphosphate + Formate (R05046, EC 3.5.4.16). Catalysed by GTP cyclohydrolase IA: UMN179_02194.
(3) 2,5-Diaminopyrimidine nucleoside triphosphate <=> 2,5-Diamino-6-(5'-triphosphoryl-3',4'-trihydroxy-2'-oxopentyl)-amino-4-oxopyrimidine (R05048, EC 3.5.4.16). Catalysed by GTP cyclohydrolase IA: UMN179_02194.
(4) 2,5-Diamino-6-(5'-triphosphoryl-3',4'-trihydroxy-2'-oxopentyl)-amino-4-oxopyrimidine <=> 7,8-Dihydroneopterin 3'-triphosphate. 7,8-Dihydroneopterin 3'-triphosphate + H2O <=> 2,5-Diamino-6-(5'-triphosphoryl-3',4'-trihydroxy-2'-oxopentyl)-amino-4-oxopyrimidine (R04639, EC 3.5.4.16). Catalysed by GTP cyclohydrolase IA: UMN179_02194.
(5) 7,8-Dihydroneopterin 3'-triphosphate <=> Dihydroneopterin phosphate. 7,8-Dihydroneopterin 3'-triphosphate + H2O <=> Dihydroneopterin phosphate + Diphosphate (R04638, EC 3.6.1.67). Catalysed by dihydroneopterin triphosphate diphosphatase: UMN179_00267.
(6) Dihydroneopterin phosphate <=> 7,8-Dihydroneopterin. Reaction R04621. No gene is listed for this step.
- Alternative to steps 5-6: 7,8-Dihydroneopterin 3'-triphosphate <=> 7,8-Dihydroneopterin. 7,8-Dihydroneopterin 3'-triphosphate + 3 H2O <=> 7,8-Dihydroneopterin + 3 Orthophosphate (R04620, EC 3.1.3.1). Catalysed by alkaline phosphatase: UMN179_00454.
(7) 7,8-Dihydroneopterin <=> 6-(Hydroxymethyl)-7,8-dihydropterin. 7,8-Dihydroneopterin <=> Glycolaldehyde + 6-(Hydroxymethyl)-7,8-dihydropterin (R03504, EC 4.1.2.25). Catalysed by 7,8-dihydroneopterin aldolase/epimerase/oxygenase: UMN179_02312.
(8) 6-(Hydroxymethyl)-7,8-dihydropterin <=> 6-Hydroxymethyl-7,8-dihydropterin diphosphate. ATP + 6-(Hydroxymethyl)-7,8-dihydropterin <=> AMP + 6-Hydroxymethyl-7,8-dihydropterin diphosphate (R03503, EC 2.7.6.3). Catalysed by 2-amino-4-hydroxy-6-hydroxymethyldihydropteridine diphosphokinase: UMN179_00668.
(9) From the product of step 7: 6-(Hydroxymethyl)-7,8-dihydropterin <=> Dihydropteroate. 6-(Hydroxymethyl)-7,8-dihydropterin + 4-Aminobenzoate <=> Dihydropteroate + H2O (R03066, EC 2.5.1.15). Catalysed by dihydropteroate synthase: UMN179_00309.
(10) From the product of step 8: 6-Hydroxymethyl-7,8-dihydropterin diphosphate <=> Dihydropteroate. 6-Hydroxymethyl-7,8-dihydropterin diphosphate + 4-Aminobenzoate <=> Diphosphate + Dihydropteroate (R03067, EC 2.5.1.15). Catalysed by dihydropteroate synthase: UMN179_00309.
(11) Dihydropteroate <=> Dihydrofolate. ATP + Dihydropteroate + L-Glutamate <=> ADP + Orthophosphate + Dihydrofolate (R02237, EC 6.3.2.12, 6.3.2.17). Catalysed by dihydrofolate synthase / folylpolyglutamate synthase: UMN179_00174.
(12) Dihydrofolate <=> Tetrahydrofolate. Tetrahydrofolate + NAD+ <=> Dihydrofolate + NADH + H+ (R00936, EC 1.5.1.3). Catalysed by dihydrofolate reductase: UMN179_01397; dihydromonapterin reductase / dihydrofolate reductase: UMN179_02469. Alternatively: Tetrahydrofolate + NADP+ <=> Dihydrofolate + NADPH + H+ (R00939, EC 1.5.1.3). Catalysed by dihydrofolate reductase: UMN179_01397; dihydromonapterin reductase / dihydrofolate reductase: UMN179_02469.

## De novo purine biosynthesis, PRPP + glutamine => IMP (module M00048, complete in this genome)
(1) 5-Phospho-alpha-D-ribose 1-diphosphate + L-Glutamine <=> 5-Phosphoribosylamine. 5-Phosphoribosylamine + Diphosphate + L-Glutamate <=> L-Glutamine + 5-Phospho-alpha-D-ribose 1-diphosphate + H2O (R01072, EC 2.4.2.14). Catalysed by amidophosphoribosyltransferase: UMN179_00089.
(2) 5-Phosphoribosylamine <=> 5'-Phosphoribosylglycinamide. ATP + 5-Phosphoribosylamine + Glycine <=> ADP + Orthophosphate + 5'-Phosphoribosylglycinamide (R04144, EC 6.3.4.13). Catalysed by phosphoribosylamine---glycine ligase: UMN179_00691.
(3) 5'-Phosphoribosylglycinamide <=> 5'-Phosphoribosyl-N-formylglycinamide. 10-Formyltetrahydrofolate + 5'-Phosphoribosylglycinamide <=> Tetrahydrofolate + 5'-Phosphoribosyl-N-formylglycinamide (R04325, EC 2.1.2.2). Catalysed by phosphoribosylglycinamide formyltransferase 1: UMN179_00410. Alternatively: Formate + ATP + 5'-Phosphoribosylglycinamide <=> ADP + Orthophosphate + 5'-Phosphoribosyl-N-formylglycinamide (R06974, EC 6.3.1.21). Catalysed by phosphoribosylglycinamide formyltransferase 2: UMN179_01517.
(4) 5'-Phosphoribosyl-N-formylglycinamide <=> 2-(Formamido)-N1-(5'-phosphoribosyl)acetamidine. ATP + 5'-Phosphoribosyl-N-formylglycinamide + L-Glutamine + H2O <=> ADP + Orthophosphate + 2-(Formamido)-N1-(5'-phosphoribosyl)acetamidine + L-Glutamate (R04463, EC 6.3.5.3). Catalysed by phosphoribosylformylglycinamidine synthase: UMN179_01071.
(5) 2-(Formamido)-N1-(5'-phosphoribosyl)acetamidine <=> Aminoimidazole ribotide. ATP + 2-(Formamido)-N1-(5'-phosphoribosyl)acetamidine <=> ADP + Orthophosphate + Aminoimidazole ribotide (R04208, EC 6.3.3.1). Catalysed by phosphoribosylformylglycinamidine cyclo-ligase: UMN179_00409.
(6) Aminoimidazole ribotide <=> 5-Carboxyamino-1-(5-phospho-D-ribosyl)imidazole. ATP + Aminoimidazole ribotide + HCO3- <=> ADP + Orthophosphate + 5-Carboxyamino-1-(5-phospho-D-ribosyl)imidazole (R07404, EC 6.3.4.18). Catalysed by 5-(carboxyamino)imidazole ribonucleotide synthase: UMN179_02247.
(7) 5-Carboxyamino-1-(5-phospho-D-ribosyl)imidazole <=> 1-(5-Phospho-D-ribosyl)-5-amino-4-imidazolecarboxylate (R07405, EC 5.4.99.18). Catalysed by 5-(carboxyamino)imidazole ribonucleotide mutase: UMN179_02248.
(8) 1-(5-Phospho-D-ribosyl)-5-amino-4-imidazolecarboxylate <=> 1-(5'-Phosphoribosyl)-5-amino-4-(N-succinocarboxamide)-imidazole. ATP + 1-(5-Phospho-D-ribosyl)-5-amino-4-imidazolecarboxylate + L-Aspartate <=> ADP + Orthophosphate + 1-(5'-Phosphoribosyl)-5-amino-4-(N-succinocarboxamide)-imidazole (R04591, EC 6.3.2.6). Catalysed by phosphoribosylaminoimidazole-succinocarboxamide synthase: UMN179_00543.
(9) 1-(5'-Phosphoribosyl)-5-amino-4-(N-succinocarboxamide)-imidazole <=> 1-(5'-Phosphoribosyl)-5-amino-4-imidazolecarboxamide. 1-(5'-Phosphoribosyl)-5-amino-4-(N-succinocarboxamide)-imidazole <=> Fumarate + 1-(5'-Phosphoribosyl)-5-amino-4-imidazolecarboxamide (R04559, EC 4.3.2.2). Catalysed by adenylosuccinate lyase: UMN179_01280.
(10) 1-(5'-Phosphoribosyl)-5-amino-4-imidazolecarboxamide <=> 1-(5'-Phosphoribosyl)-5-formamido-4-imidazolecarboxamide. 10-Formyltetrahydrofolate + 1-(5'-Phosphoribosyl)-5-amino-4-imidazolecarboxamide <=> Tetrahydrofolate + 1-(5'-Phosphoribosyl)-5-formamido-4-imidazolecarboxamide (R04560, EC 2.1.2.3). Catalysed by phosphoribosylaminoimidazolecarboxamide formyltransferase / IMP cyclohydrolase: UMN179_00692.
(11) 1-(5'-Phosphoribosyl)-5-formamido-4-imidazolecarboxamide <=> IMP. IMP + H2O <=> 1-(5'-Phosphoribosyl)-5-formamido-4-imidazolecarboxamide (R01127, EC 3.5.4.10). Catalysed by phosphoribosylaminoimidazolecarboxamide formyltransferase / IMP cyclohydrolase: UMN179_00692.

## Pentose phosphate pathway (Pentose phosphate cycle) (module M00004, complete in this genome)
(1) beta-D-Glucose 6-phosphate <=> D-Glucono-1,5-lactone 6-phosphate. beta-D-Glucose 6-phosphate + NADP+ <=> D-Glucono-1,5-lactone 6-phosphate + NADPH + H+ (R02736, EC 1.1.1.363, 1.1.1.49). Catalysed by glucose-6-phosphate 1-dehydrogenase: UMN179_01651. Alternatively: beta-D-Glucose 6-phosphate + NAD+ <=> D-Glucono-1,5-lactone 6-phosphate + NADH + H+ (R10907, EC 1.1.1.363). Catalysed by glucose-6-phosphate 1-dehydrogenase: UMN179_01651.
(2) D-Glucono-1,5-lactone 6-phosphate <=> 6-Phospho-D-gluconate. D-Glucono-1,5-lactone 6-phosphate + H2O <=> 6-Phospho-D-gluconate (R02035, EC 3.1.1.31). Catalysed by 6-phosphogluconolactonase: UMN179_01650.
(3) 6-Phospho-D-gluconate <=> D-Ribulose 5-phosphate. 6-Phospho-D-gluconate + NADP+ <=> D-Ribulose 5-phosphate + CO2 + NADPH + H+ (R01528, EC 1.1.1.44). Catalysed by 6-phosphogluconate dehydrogenase: UMN179_01647. Alternatively: 6-Phospho-D-gluconate + NAD+ <=> D-Ribulose 5-phosphate + CO2 + NADH + H+ (R10221, EC 1.1.1.343). Catalysed by 6-phosphogluconate dehydrogenase: UMN179_01647.
(4) D-Ribulose 5-phosphate <=> D-Xylulose 5-phosphate (R01529, EC 5.1.3.1). Catalysed by ribulose-phosphate 3-epimerase: UMN179_01674.
(5) From the product of step 3: D-Ribulose 5-phosphate <=> D-Ribose 5-phosphate. D-Ribose 5-phosphate <=> D-Ribulose 5-phosphate (R01056, EC 5.3.1.6). Catalysed by ribose 5-phosphate isomerase A: UMN179_01294; ribose 5-phosphate isomerase B: UMN179_01124.
(6) D-Ribose 5-phosphate + D-Xylulose 5-phosphate <=> Sedoheptulose 7-phosphate + D-Glyceraldehyde 3-phosphate. Sedoheptulose 7-phosphate + D-Glyceraldehyde 3-phosphate <=> D-Ribose 5-phosphate + D-Xylulose 5-phosphate (R01641, EC 2.2.1.1). Catalysed by transketolase: UMN179_01177, UMN179_01178, UMN179_01814.
(7) Sedoheptulose 7-phosphate + D-Glyceraldehyde 3-phosphate <=> D-Erythrose 4-phosphate + D-Fructose 6-phosphate (R08575, EC 2.2.1.2). Catalysed by transaldolase: UMN179_01918.
(8) D-Erythrose 4-phosphate + D-Xylulose 5-phosphate <=> D-Fructose 6-phosphate + D-Glyceraldehyde 3-phosphate. D-Fructose 6-phosphate + D-Glyceraldehyde 3-phosphate <=> D-Erythrose 4-phosphate + D-Xylulose 5-phosphate (R01067, EC 2.2.1.1). Catalysed by transketolase: UMN179_01177, UMN179_01178, UMN179_01814.
(9) D-Fructose 6-phosphate <=> alpha-D-Glucose 6-phosphate. alpha-D-Glucose 6-phosphate <=> D-Fructose 6-phosphate (R13199, EC 5.3.1.9). Catalysed by glucose-6-phosphate isomerase: UMN179_00695.
(10) alpha-D-Glucose 6-phosphate <=> beta-D-Glucose 6-phosphate (R02739, EC 5.1.3.15, 5.3.1.9). Catalysed by glucose-6-phosphate 1-epimerase: UMN179_02229; glucose-6-phosphate isomerase: UMN179_00695.

## Citrate cycle (TCA cycle, Krebs cycle) (module M00009, complete in this genome)
(1) Acetyl-CoA + Oxaloacetate <=> Citrate. Citrate + CoA <=> Acetyl-CoA + H2O + Oxaloacetate (R00351, EC 2.3.3.1, 2.3.3.5). Catalysed by citrate synthase: UMN179_00397; 2-methylcitrate synthase: UMN179_00523.
(2) Citrate <=> Isocitrate. Citrate <=> cis-Aconitate + H2O (R01325, EC 4.2.1.3). Catalysed by aconitate hydratase 2 / 2-methylisocitrate dehydratase: UMN179_01929. Then: Isocitrate <=> cis-Aconitate + H2O (R01900, EC 4.2.1.3). Catalysed by aconitate hydratase 2 / 2-methylisocitrate dehydratase: UMN179_01929. Alternatively: Citrate <=> Isocitrate (R01324, EC 4.2.1.3). Catalysed by aconitate hydratase 2 / 2-methylisocitrate dehydratase: UMN179_01929.
(3) Isocitrate <=> 2-Oxoglutarate. Isocitrate + NADP+ <=> Oxalosuccinate + NADPH + H+ (R01899, EC 1.1.1.42). Catalysed by isocitrate dehydrogenase: UMN179_00516. Then: Oxalosuccinate <=> 2-Oxoglutarate + CO2 (R00268, EC 1.1.1.42). Catalysed by isocitrate dehydrogenase: UMN179_00516. Alternatively: Isocitrate + NADP+ <=> 2-Oxoglutarate + CO2 + NADPH + H+ (R00267, EC 1.1.1.42). Catalysed by isocitrate dehydrogenase: UMN179_00516.
(4) 2-Oxoglutarate + Enzyme N6-(lipoyl)lysine => [Dihydrolipoyllysine-residue succinyltransferase] S-succinyldihydrolipoyllysine. 2-Oxoglutarate + Thiamin diphosphate <=> 3-Carboxy-1-hydroxypropyl-ThPP + CO2 (R00621, EC 1.2.4.2). Catalysed by 2-oxoglutarate dehydrogenase E1 component: UMN179_00396. Then: 3-Carboxy-1-hydroxypropyl-ThPP + Enzyme N6-(lipoyl)lysine <=> [Dihydrolipoyllysine-residue succinyltransferase] S-succinyldihydrolipoyllysine + Thiamin diphosphate (R03316, EC 1.2.4.2). Catalysed by 2-oxoglutarate dehydrogenase E1 component: UMN179_00396. Alternatively: 2-Oxoglutarate + Enzyme N6-(lipoyl)lysine <=> [Dihydrolipoyllysine-residue succinyltransferase] S-succinyldihydrolipoyllysine + CO2 (R01700, EC 1.2.4.2). Catalysed by 2-oxoglutarate dehydrogenase E1 component: UMN179_00396.
(5) [Dihydrolipoyllysine-residue succinyltransferase] S-succinyldihydrolipoyllysine => Succinyl-CoA + Enzyme N6-(dihydrolipoyl)lysine. Succinyl-CoA + Enzyme N6-(dihydrolipoyl)lysine <=> CoA + [Dihydrolipoyllysine-residue succinyltransferase] S-succinyldihydrolipoyllysine (R02570, EC 2.3.1.61). Catalysed by 2-oxoglutarate dehydrogenase E2 component (dihydrolipoamide succinyltransferase): UMN179_00395.
(6) Enzyme N6-(dihydrolipoyl)lysine <=> Enzyme N6-(lipoyl)lysine. Enzyme N6-(dihydrolipoyl)lysine + NAD+ <=> Enzyme N6-(lipoyl)lysine + NADH + H+ (R07618, EC 1.8.1.4). Catalysed by dihydrolipoyl dehydrogenase: UMN179_02185.
(7) Succinyl-CoA <=> Succinate. ATP + Succinate + CoA <=> ADP + Orthophosphate + Succinyl-CoA (R00405, EC 6.2.1.5). Catalysed by succinyl-CoA synthetase alpha subunit: UMN179_00393; succinyl-CoA synthetase beta subunit: UMN179_00394.
(8) Succinate <=> Fumarate. Quinone + Succinate <=> Hydroquinone + Fumarate (R02164, EC 1.3.5.1). Catalysed by succinate dehydrogenase flavoprotein subunit: UMN179_00762; succinate dehydrogenase iron-sulfur subunit: UMN179_00761; succinate dehydrogenase subunit C: UMN179_00760; succinate dehydrogenase subunit D: UMN179_00759.
(9) Fumarate <=> (S)-Malate. (S)-Malate <=> Fumarate + H2O (R01082, EC 4.2.1.2). Catalysed by fumarate hydratase, class II: UMN179_00075.
(10) (S)-Malate <=> Oxaloacetate. (S)-Malate + NAD+ <=> Oxaloacetate + NADH + H+ (R00342, EC 1.1.1.37). Catalysed by malate dehydrogenase: UMN179_00272.

## Valine/isoleucine biosynthesis, pyruvate => valine / 2-oxobutanoate => isoleucine (module M00019, complete in this genome)
(1) Pyruvate <=> (S)-2-Acetolactate. (S)-2-Acetolactate + CO2 <=> 2 Pyruvate (R00226, EC 2.2.1.6). Catalysed by acetolactate synthase I/II/III large subunit: UMN179_00038, UMN179_01400; acetolactate synthase I/III small subunit: UMN179_00037; acetolactate synthase II small subunit: UMN179_01401.
(2) (S)-2-Acetolactate <=> 3-Hydroxy-3-methyl-2-oxobutanoic acid (R05071, EC 1.1.1.86). Catalysed by ketol-acid reductoisomerase: UMN179_00908.
(3) 3-Hydroxy-3-methyl-2-oxobutanoic acid => (R)-2,3-Dihydroxy-3-methylbutanoate. (R)-2,3-Dihydroxy-3-methylbutanoate + NADP+ <=> 3-Hydroxy-3-methyl-2-oxobutanoic acid + NADPH + H+ (R04440, EC 1.1.1.86). Catalysed by ketol-acid reductoisomerase: UMN179_00908.
- Alternative to steps 2-3: (S)-2-Acetolactate => (R)-2,3-Dihydroxy-3-methylbutanoate. (R)-2,3-Dihydroxy-3-methylbutanoate + NADP+ <=> (S)-2-Acetolactate + NADPH + H+ (R04439, EC 1.1.1.86). Catalysed by ketol-acid reductoisomerase: UMN179_00908.
(4) (R)-2,3-Dihydroxy-3-methylbutanoate <=> 3-Methyl-2-oxobutanoic acid. (R)-2,3-Dihydroxy-3-methylbutanoate <=> 3-Methyl-2-oxobutanoic acid + H2O (R04441, EC 4.2.1.9). Catalysed by dihydroxy-acid dehydratase: UMN179_01402.
(5) 3-Methyl-2-oxobutanoic acid <=> L-Valine. L-Valine + 2-Oxoglutarate <=> 3-Methyl-2-oxobutanoic acid + L-Glutamate (R01214, EC 2.6.1.42). Catalysed by branched-chain amino acid aminotransferase: UMN179_00271.
(6) New starting compound: 2-Oxobutanoate <=> (S)-2-Aceto-2-hydroxybutanoate. Pyruvate + 2-Oxobutanoate <=> (S)-2-Aceto-2-hydroxybutanoate + CO2 (R08648, EC 2.2.1.6). Catalysed by acetolactate synthase I/II/III large subunit: UMN179_00038, UMN179_01400; acetolactate synthase I/III small subunit: UMN179_00037; acetolactate synthase II small subunit: UMN179_01401.
(7) (S)-2-Aceto-2-hydroxybutanoate <=> (R)-3-Hydroxy-3-methyl-2-oxopentanoate (R05069, EC 1.1.1.86). Catalysed by ketol-acid reductoisomerase: UMN179_00908.
(8) (R)-3-Hydroxy-3-methyl-2-oxopentanoate => (R)-2,3-Dihydroxy-3-methylpentanoate. (R)-2,3-Dihydroxy-3-methylpentanoate + NADP+ <=> (R)-3-Hydroxy-3-methyl-2-oxopentanoate + NADPH + H+ (R05068, EC 1.1.1.86). Catalysed by ketol-acid reductoisomerase: UMN179_00908.
(9) (R)-2,3-Dihydroxy-3-methylpentanoate <=> (S)-3-Methyl-2-oxopentanoic acid. (R)-2,3-Dihydroxy-3-methylpentanoate <=> (S)-3-Methyl-2-oxopentanoic acid + H2O (R05070, EC 4.2.1.9). Catalysed by dihydroxy-acid dehydratase: UMN179_01402.
(10) (S)-3-Methyl-2-oxopentanoic acid <=> L-Isoleucine. L-Isoleucine + 2-Oxoglutarate <=> (S)-3-Methyl-2-oxopentanoic acid + L-Glutamate (R02199, EC 2.6.1.42). Catalysed by branched-chain amino acid aminotransferase: UMN179_00271.

## Histidine biosynthesis, PRPP => histidine (module M00026, complete in this genome)
(1) 5-Phospho-alpha-D-ribose 1-diphosphate <=> 1-(5-Phospho-D-ribosyl)-ATP. 1-(5-Phospho-D-ribosyl)-ATP + Diphosphate <=> ATP + 5-Phospho-alpha-D-ribose 1-diphosphate (R01071, EC 2.4.2.17). Catalysed by ATP phosphoribosyltransferase: UMN179_01749.
(2) 1-(5-Phospho-D-ribosyl)-ATP <=> Phosphoribosyl-AMP. 1-(5-Phospho-D-ribosyl)-ATP + H2O <=> Phosphoribosyl-AMP + Diphosphate (R04035, EC 3.6.1.31). Catalysed by phosphoribosyl-AMP cyclohydrolase / phosphoribosyl-ATP pyrophosphohydrolase: UMN179_01806.
(3) Phosphoribosyl-AMP <=> 5-(5-Phospho-D-ribosylaminoformimino)-1-(5-phosphoribosyl)-imidazole-4-carboxamide. Phosphoribosyl-AMP + H2O <=> 5-(5-Phospho-D-ribosylaminoformimino)-1-(5-phosphoribosyl)-imidazole-4-carboxamide (R04037, EC 3.5.4.19). Catalysed by phosphoribosyl-AMP cyclohydrolase / phosphoribosyl-ATP pyrophosphohydrolase: UMN179_01806.
(4) 5-(5-Phospho-D-ribosylaminoformimino)-1-(5-phosphoribosyl)-imidazole-4-carboxamide <=> N-(5'-Phospho-D-1'-ribulosylformimino)-5-amino-1-(5''-phospho-D-ribosyl)-4-imidazolecarboxamide (R04640, EC 5.3.1.16). Catalysed by phosphoribosylformimino-5-aminoimidazole carboxamide ribotide isomerase: UMN179_01804.
(5) N-(5'-Phospho-D-1'-ribulosylformimino)-5-amino-1-(5''-phospho-D-ribosyl)-4-imidazolecarboxamide <=> D-erythro-1-(Imidazol-4-yl)glycerol 3-phosphate. N-(5'-Phospho-D-1'-ribulosylformimino)-5-amino-1-(5''-phospho-D-ribosyl)-4-imidazolecarboxamide + L-Glutamine <=> D-erythro-1-(Imidazol-4-yl)glycerol 3-phosphate + 1-(5'-Phosphoribosyl)-5-amino-4-imidazolecarboxamide + L-Glutamate (R04558, EC 4.3.2.10). Catalysed by imidazole glycerol-phosphate synthase subunit HisF: UMN179_01805; imidazole glycerol-phosphate synthase subunit HisH: UMN179_01803.
(6) D-erythro-1-(Imidazol-4-yl)glycerol 3-phosphate <=> 3-(Imidazol-4-yl)-2-oxopropyl phosphate. D-erythro-1-(Imidazol-4-yl)glycerol 3-phosphate <=> 3-(Imidazol-4-yl)-2-oxopropyl phosphate + H2O (R03457, EC 4.2.1.19). Catalysed by imidazoleglycerol-phosphate dehydratase / histidinol-phosphatase: UMN179_01801.
(7) 3-(Imidazol-4-yl)-2-oxopropyl phosphate <=> L-Histidinol phosphate. L-Histidinol phosphate + 2-Oxoglutarate <=> 3-(Imidazol-4-yl)-2-oxopropyl phosphate + L-Glutamate (R03243, EC 2.6.1.9). Catalysed by histidinol-phosphate aminotransferase: UMN179_01800, UMN179_02055.
(8) L-Histidinol phosphate <=> L-Histidinol. L-Histidinol phosphate + H2O <=> L-Histidinol + Orthophosphate (R03013, EC 3.1.3.15). Catalysed by imidazoleglycerol-phosphate dehydratase / histidinol-phosphatase: UMN179_01801.
(9) L-Histidinol <=> L-Histidinal. L-Histidinol + NAD+ <=> L-Histidinal + NADH + H+ (R03012, EC 1.1.1.23). Catalysed by histidinol dehydrogenase: UMN179_01748.
(10) L-Histidinal <=> L-Histidine. L-Histidinal + H2O + NAD+ <=> L-Histidine + NADH + H+ (R01163, EC 1.1.1.23). Catalysed by histidinol dehydrogenase: UMN179_01748.

## KDO2-lipid A biosynthesis, Raetz pathway, LpxL-LpxM type (module M00060, complete in this genome)
(1) UDP-N-acetyl-alpha-D-glucosamine <=> UDP-3-O-(3-hydroxytetradecanoyl)-N-acetylglucosamine. (3R)-3-Hydroxytetradecanoyl-[acyl-carrier protein] + UDP-N-acetyl-alpha-D-glucosamine <=> Acyl-carrier protein + UDP-3-O-(3-hydroxytetradecanoyl)-N-acetylglucosamine (R04567, EC 2.3.1.129). Catalysed by UDP-N-acetylglucosamine acyltransferase: UMN179_01879.
(2) UDP-3-O-(3-hydroxytetradecanoyl)-N-acetylglucosamine <=> UDP-3-O-(3-hydroxytetradecanoyl)-D-glucosamine. UDP-3-O-(3-hydroxytetradecanoyl)-N-acetylglucosamine + H2O <=> UDP-3-O-(3-hydroxytetradecanoyl)-D-glucosamine + Acetate (R04587, EC 3.5.1.108). Catalysed by UDP-3-O-[3-hydroxymyristoyl] N-acetylglucosamine deacetylase: UMN179_00465.
(3) UDP-3-O-(3-hydroxytetradecanoyl)-D-glucosamine <=> UDP-2,3-bis(3-hydroxytetradecanoyl)glucosamine. UDP-3-O-(3-hydroxytetradecanoyl)-D-glucosamine + (3R)-3-Hydroxytetradecanoyl-[acyl-carrier protein] <=> UDP-2,3-bis(3-hydroxytetradecanoyl)glucosamine + Acyl-carrier protein (R04550, EC 2.3.1.191). Catalysed by UDP-3-O-[3-hydroxymyristoyl] glucosamine N-acyltransferase: UMN179_01877.
(4) UDP-2,3-bis(3-hydroxytetradecanoyl)glucosamine <=> Lipid X. UDP-2,3-bis(3-hydroxytetradecanoyl)glucosamine + H2O <=> UMP + Lipid X (R04549, EC 3.6.1.54). Catalysed by UDP-2,3-diacylglucosamine hydrolase: UMN179_00609.
(5) UDP-2,3-bis(3-hydroxytetradecanoyl)glucosamine + Lipid X <=> Lipid A disaccharide. UDP-2,3-bis(3-hydroxytetradecanoyl)glucosamine + Lipid X <=> UDP + Lipid A disaccharide (R04606, EC 2.4.1.182). Catalysed by lipid-A-disaccharide synthase: UMN179_01880.
(6) Lipid A disaccharide <=> 2,3,2'3'-Tetrakis(3-hydroxytetradecanoyl)-D-glucosaminyl-1,6-beta-D-glucosamine 1,4'-bisphosphate. ATP + Lipid A disaccharide <=> ADP + 2,3,2'3'-Tetrakis(3-hydroxytetradecanoyl)-D-glucosaminyl-1,6-beta-D-glucosamine 1,4'-bisphosphate (R04657, EC 2.7.1.130). Catalysed by tetraacyldisaccharide 4'-kinase: UMN179_00663.
(7) 2,3,2'3'-Tetrakis(3-hydroxytetradecanoyl)-D-glucosaminyl-1,6-beta-D-glucosamine 1,4'-bisphosphate <=> 3-Deoxy-D-manno-octulosonyl-lipid IV(A). 2,3,2'3'-Tetrakis(3-hydroxytetradecanoyl)-D-glucosaminyl-1,6-beta-D-glucosamine 1,4'-bisphosphate + CMP-3-deoxy-D-manno-octulosonate <=> 3-Deoxy-D-manno-octulosonyl-lipid IV(A) + CMP (R04658, EC 2.4.99.12). Catalysed by 3-deoxy-D-manno-octulosonic-acid transferase: UMN179_01504.
(8) 3-Deoxy-D-manno-octulosonyl-lipid IV(A) <=> KDO2-lipid IVA. 3-Deoxy-D-manno-octulosonyl-lipid IV(A) + CMP-3-deoxy-D-manno-octulosonate <=> KDO2-lipid IVA + CMP (R05074, EC 2.4.99.13). Catalysed by 3-deoxy-D-manno-octulosonic-acid transferase: UMN179_01504.
(9) KDO2-lipid IVA <=> Lauroyl-KDO2-lipid IV(A). Dodecanoyl-[acyl-carrier protein] + KDO2-lipid IVA <=> Lauroyl-KDO2-lipid IV(A) + Acyl-carrier protein (R05146, EC 2.3.1.241). Catalysed by Kdo2-lipid IVA lauroyltransferase/acyltransferase: UMN179_00169.
(10) Lauroyl-KDO2-lipid IV(A) <=> KDO2-lipid A. Tetradecanoyl-[acp] + Lauroyl-KDO2-lipid IV(A) <=> KDO2-lipid A + Acyl-carrier protein (R05075, EC 2.3.1.243). Catalysed by lauroyl-Kdo2-lipid IVA myristoyltransferase: UMN179_02010.

## Glycolysis (Embden-Meyerhof pathway), glucose => pyruvate (module M00001, complete in this genome)
(1) alpha-D-Glucose <=> alpha-D-Glucose 6-phosphate. ATP + alpha-D-Glucose <=> ADP + alpha-D-Glucose 6-phosphate (R01786, EC 2.7.1.2). Catalysed by glucokinase: UMN179_00932.
(2) alpha-D-Glucose 6-phosphate <=> D-Fructose 6-phosphate. Reaction R13199 (UMN179_00695), as in step 9 of module M00004.
(3) D-Fructose 6-phosphate <=> D-Fructose 1,6-bisphosphate. ATP + D-Fructose 6-phosphate <=> ADP + D-Fructose 1,6-bisphosphate (R00756, EC 2.7.1.11). Catalysed by 6-phosphofructokinase 1: UMN179_02076.
(4) D-Fructose 1,6-bisphosphate <=> Glycerone phosphate + D-Glyceraldehyde 3-phosphate (R01068, EC 4.1.2.13). Catalysed by fructose-bisphosphate aldolase, class II: UMN179_01128.
(5) Glycerone phosphate <=> D-Glyceraldehyde 3-phosphate. D-Glyceraldehyde 3-phosphate <=> Glycerone phosphate (R01015, EC 5.3.1.1). Catalysed by triosephosphate isomerase (TIM): UMN179_00679.
(6) D-Glyceraldehyde 3-phosphate <=> 3-Phospho-D-glyceroyl phosphate. D-Glyceraldehyde 3-phosphate + Orthophosphate + NAD+ <=> 3-Phospho-D-glyceroyl phosphate + NADH + H+ (R01061, EC 1.2.1.12). Catalysed by glyceraldehyde 3-phosphate dehydrogenase (phosphorylating): UMN179_00765.
(7) 3-Phospho-D-glyceroyl phosphate <=> 3-Phospho-D-glycerate. ATP + 3-Phospho-D-glycerate <=> ADP + 3-Phospho-D-glyceroyl phosphate (R01512, EC 2.7.2.3). Catalysed by phosphoglycerate kinase: UMN179_01127.
(8) 3-Phospho-D-glycerate <=> 2-Phospho-D-glycerate. 2-Phospho-D-glycerate <=> 3-Phospho-D-glycerate (R01518, EC 5.4.2.11). Catalysed by 2,3-bisphosphoglycerate-dependent phosphoglycerate mutase: UMN179_00998.
